Histidine metabolism in Paenibacillus sp. (strain JDR-2)
Subsystem of Path2Models BMID000000142012, a genome-scale metabolic model of Paenibacillus sp. (strain JDR-2). It holds 13 reactions and 27 genes.
The model assigns no subsystems; reactions are grouped by the KEGG pathway of their KEGG reaction, so a group may be only a fragment of its pathway. Arrows are two-way because the pipeline did not curate directions.

- H2O + N(tele)-methylhistaminium + dioxygen <=> NH4(+) + hydrogen peroxide + 1-methylimidazole-4-acetaldehyde in the intracellular. N-Methylhistamine:oxygen oxidoreductase (deaminating) (copper-containing) (EC 1.4.3.4), encoded by Pjdr2_3197 or Pjdr2_5155. KEGG R04674.
- ATP + 5-phosphoribosyl diphosphate <=> diphosphate(3-) + 1-(5-phospho-D-ribosyl)-ATP in the intracellular. 1-(5-phospho-D-ribosyl)-ATP:diphosphate phospho-alpha-D-ribosyl-transferase (EC 2.4.2.17), encoded by Pjdr2_0159 or Pjdr2_0160 or MetaCyc_GH5H_181_MONOMER. KEGG R01071.
- H(+) + diphosphate(3-) + 1-(5-phosphoribosyl)-5'-AMP <=> 1-(5-phospho-D-ribosyl)-ATP + H2O in the intracellular. Phosphoribosyl-ATP pyrophosphohydrolase (EC 3.6.1.31), encoded by Pjdr2_0165 or MetaCyc_GH5H_186_MONOMER. KEGG R04035.
- 3-(imidazol-4-yl)-2-oxopropyl phosphate(2-) + L-glutamate <=> L-histidinol phosphate(1-) + 2-oxoglutarate in the intracellular. 5-Amino-2-oxopentanoate:2-oxoglutarate aminotransferase (EC 2.6.1.9), encoded by Pjdr2_2423 or Pjdr2_5865 or MetaCyc_GH5H_2509_MONOMER or MetaCyc_GH5H_5988_MONOMER. KEGG R03243.
- L-histidinol(1+) + phosphate <=> L-histidinol phosphate(1-) + H2O in the intracellular. L-Histidinol-phosphate phosphohydrolase (EC 3.1.3.15), encoded by Pjdr2_0166 or Pjdr2_4804 or MetaCyc_GH5H_187_MONOMER. KEGG R03013.
- 3-(imidazol-4-yl)-2-oxopropyl phosphate(2-) + H2O <=> D-erythro-1-(imidazol-4-yl)glycerol 3-phosphate(2-) in the intracellular. D-erythro-1-(Imidazol-4-yl)glycerol 3-phosphate hydro-lyase (EC 4.2.1.19), encoded by Pjdr2_0162 or MetaCyc_GH5H_183_MONOMER. KEGG R03457.
- H(+) + D-erythro-1-(imidazol-4-yl)glycerol 3-phosphate(2-) + 5-amino-1-(5-phospho-D-ribosyl)imidazole-4-carboxamide(2-) + L-glutamate <=> 5-[(5-phospho-1-deoxy-D-ribulos-1-ylimino)methylamino]-1-(5-phospho-D-ribosyl)imidazole-4-carboxamide + L-glutamine zwitterion in the intracellular. R04558 (EC 2.4.2.-, 4.1.3.-), encoded by Pjdr2_0164 or Pjdr2_0163 or MetaCyc_GH5H_184_MONOMER. KEGG R04558.
- 1-(5-phospho-D-ribosyl)-5-[(5-phospho-D-ribosylamino)methylideneamino]imidazole-4-carboxamide(4-) <=> 5-[(5-phospho-1-deoxy-D-ribulos-1-ylimino)methylamino]-1-(5-phospho-D-ribosyl)imidazole-4-carboxamide in the intracellular. N-(5'-Phospho-D-ribosylformimino)-5-amino-1- (5''-phospho-D-ribosyl)-4-imidazolecarboxamide ketol-isomerase (EC 5.3.1.16), encoded by Pjdr2_0754 or MetaCyc_GH5H_795_MONOMER. KEGG R04640.
- 1-(5-phospho-D-ribosyl)-5-[(5-phospho-D-ribosylamino)methylideneamino]imidazole-4-carboxamide(4-) <=> 1-(5-phosphoribosyl)-5'-AMP + H2O in the intracellular. 1-(5-phospho-D-ribosyl)-AMP 1,6-hydrolase (EC 3.5.4.19), encoded by Pjdr2_0165 or MetaCyc_GH5H_186_MONOMER. KEGG R04037.
- H(+) + S-adenosyl-L-homocysteine + N(pros)-methyl-L-histidine <=> L-histidine zwitterion + S-adenosyl-L-methionine in the intracellular. S-adenosyl-L-methionine:L-histidine N-methyltransferase (EC 2.1.1.-), encoded by Pjdr2_5198. KEGG R01159.
- H2O + L-histidinal + NAD(+) <=> 2 H(+) + NADH(2-) + L-histidine zwitterion in the intracellular. L-histidinal:NAD+ oxidoreductase (EC 1.1.1.23), encoded by Pjdr2_0161 or MetaCyc_GH5H_182_MONOMER. KEGG R01163.
- 2 H(+) + NADH(2-) + imidazole-4-acetate <=> imidazole-4-acetaldehyde + H2O + NAD(+) in the intracellular. Imidazole acetaldehyde:NAD+ oxidoreductase (EC 1.2.1.3), encoded by Pjdr2_5424 or Pjdr2_5985 or MetaCyc_GH5H_5527_MONOMER. KEGG R04065.
- H(+) + NADH(2-) + L-histidinal <=> L-histidinol(1+) + NAD(+) in the intracellular. L-Histidinol:NAD+ oxidoreductase (EC 1.1.1.23), encoded by Pjdr2_0161 or MetaCyc_GH5H_182_MONOMER. KEGG R03012.